AGORA 1.03 Citrobacter freundii UCI 31: Glutathione metabolism
Organism: Citrobacter freundii UCI 31
9 reactions and 15 genes.

- L-cysteinylglycine + Water -> L-cysteine + Glycine in the cytosol. Alanyl Aminopeptidase (Cys-Gly) (EC 3.4.11.1, 3.4.11.2, 3.4.11.23), encoded by g.212102.CDS.581 or g.212102.CDS.491 or g.212102.CDS.2494 or g.212102.CDS.1043 or g.212102.CDS.914 or g.212102.CDS.1878 or g.212102.CDS.3129 or (g.212102.CDS.2200 or g.212102.CDS.3712 or g.212102.CDS.1878).
- ATP + L-cysteine + L-glutamate(1-) -> ADP + gamma-L-Glutamyl-L-cysteine + proton + hydrogenphosphate in the cytosol. Gamma-Glutamylcysteine Synthetase (EC 6.3.2.2), encoded by g.212102.CDS.3467.
- ATP + gamma-L-Glutamyl-L-cysteine + Glycine -> ADP + Reduced glutathione + proton + hydrogenphosphate in the cytosol. Glutathione Synthetase (EC 6.3.2.3), encoded by g.212102.CDS.3959.
- 2 Reduced glutathione + Hydrogen peroxide -> Oxidized glutathione + 2 Water in the cytosol. Glutathione Peroxidase, encoded by g.212102.CDS.1248 or g.212102.CDS.1248.
- 2 Reduced glutathione + Nicotinamide adenine dinucleotide phosphate <-> Oxidized glutathione + proton + Nicotinamide adenine dinucleotide phosphate - reduced in the cytosol. glutathione disulfide reductase, encoded by g.212102.CDS.4770.
- 5-oxoprolinate + ATP + 2 Water -> ADP + L-glutamate(1-) + proton + hydrogenphosphate in the cytosol. 5-Oxoproline Amidohydrolase (ATP-Hydrolysing) (Ir), encoded by g.212102.CDS.3263.
- L-3-Cyanoalanine + L-glutamate(1-) + proton <-> gamma-Glutamyl-beta-cyanoalanine + Water in the cytosol. (5-Glutamyl)-peptide:amino-acid 5-glutamyltransferase, encoded by g.212102.CDS.4549.
- L-3-Cyanoalanine + L-glutamate(1-) + 2 proton -> gamma-Glutamyl-3-aminopropiononitrile + carbon dioxide + Water in the cytosol. (5-Glutamyl)-peptide:amino-acid 5-glutamyltransferase, encoded by g.212102.CDS.4549.
- L-cysteinylglycine + L-glutamate(1-) -> Reduced glutathione + Water in the cytosol. Gamma-glutamyltransferase, encoded by g.212102.CDS.4549.

Genes: g.212102.CDS.4549, g.212102.CDS.581, g.212102.CDS.491, g.212102.CDS.2494, g.212102.CDS.1043, g.212102.CDS.914, g.212102.CDS.1878, g.212102.CDS.3129, g.212102.CDS.2200, g.212102.CDS.3712, g.212102.CDS.3467, g.212102.CDS.1248, g.212102.CDS.4770, g.212102.CDS.3959, g.212102.CDS.3263